Transport, Inner Membrane in Achromobacter xylosoxidans (part 1 of 3)
Subsystem of Achromobacter xylosoxidans GCA_001299215.1 (cristalzucsd/Achromobacter_xylosoxidans), a genome-scale metabolic model of Achromobacter xylosoxidans. It holds 258 reactions and 215 genes.
The model file names no subsystems; reactions are grouped by the subsystem or pathway that their identifiers have in BiGG, VMH, KEGG or MetaCyc, so a group may be only a fragment of its pathway.

1. Sucrose transport via PEP:Pyr  (periplasm) (SUCptspp)
   Phosphoenolpyruvate [cytoplasm] + Sucrose [periplasm] -> Pyruvate [cytoplasm] + Sucrose 6-phosphate [cytoplasm]
   Genes: G_CUK07521__46__1 [CUK07521.1]
   MetaNetX MNXR104643

2. Pyruvate reversible transport via proton symport (periplasm) (PYRt2rpp)
   Pyruvate [periplasm] + H+ [periplasm] <-> H+ [cytoplasm] + Pyruvate [cytoplasm]
   MetaNetX MNXR103385

3. Taurine transport via ABC system (periplasm) (TAURabcpp), EC 3.6.3.36
   ATP [cytoplasm] + H2O [cytoplasm] + Taurine [periplasm] -> H+ [cytoplasm] + ADP [cytoplasm] + Phosphate [cytoplasm] + Taurine [cytoplasm]
   Genes: G_CUK07835__46__1 [CUK07835.1] or G_CUK07822__46__1 [CUK07822.1] or G_CUJ82704__46__1 [CUJ82704.1] or G_CUK06785__46__1 [CUK06785.1] or G_CUK06791__46__1 [CUK06791.1]
   Rhea 14614, 14615; MetaNetX MNXR104732

4. 2-oxoglutarate reversible transport via symport (periplasm) (AKGt2rpp)
   H+ [periplasm] + 2-Oxoglutarate [periplasm] <-> 2-Oxoglutarate [cytoplasm] + H+ [cytoplasm]
   Genes: G_CUJ83655__46__1 [CUJ83655.1] or G_CUJ83655__46__1 [CUJ83655.1] or G_CUK00681__46__1 [CUK00681.1]
   Rhea 29011, 29013; MetaNetX MNXR95661

5. L-threonine transport via ABC system (periplasm) (THRabcpp)
   ATP [cytoplasm] + L-Threonine [periplasm] + H2O [cytoplasm] -> L-Threonine [cytoplasm] + H+ [cytoplasm] + ADP [cytoplasm] + Phosphate [cytoplasm]
   Genes: (G_CUK09692__46__1 [CUK09692.1] or G_CUK05149__46__1 [CUK05149.1] or G_CUK05149__46__1 [CUK05149.1] or G_CUK04605__46__1 [CUK04605.1] or G_CUJ84242__46__1 [CUJ84242.1] or G_CUK02495__46__1 [CUK02495.1] or G_CUK02317__46__1 [CUK02317.1]) and (G_CUK05143__46__1 [CUK05143.1] or G_CUK04598__46__1 [CUK04598.1] or G_CUJ84235__46__1 [CUJ84235.1] or G_CUK21664__46__1 [CUK21664.1] or G_CUK02498__46__1 [CUK02498.1] or G_CUK02323__46__1 [CUK02323.1]) and (G_CUK05135__46__1 [CUK05135.1] or G_CUJ84227__46__1 [CUJ84227.1] or G_CUK02502__46__1 [CUK02502.1]) and (G_CUK05130__46__1 [CUK05130.1] or G_CUJ84219__46__1 [CUJ84219.1] or G_CUK02506__46__1 [CUK02506.1]) and (G_CUK05125__46__1 [CUK05125.1] or G_CUK05054__46__1 [CUK05054.1])
   MetaNetX MNXR104849

6. Trehalose transport via PEP:Pyr PTS (periplasm) (TREptspp), EC 2.7.1.69
   Phosphoenolpyruvate [cytoplasm] + Trehalose [periplasm] -> Alpha,alpha'-Trehalose 6-phosphate [cytoplasm] + Pyruvate [cytoplasm]
   Genes: G_CUK04006__46__1 [CUK04006.1]
   MetaNetX MNXR104931

7. L-valine transport via ABC system (periplasm) (VALabcpp)
   L-Valine [periplasm] + ATP [cytoplasm] + H2O [cytoplasm] -> H+ [cytoplasm] + ADP [cytoplasm] + Phosphate [cytoplasm] + L-Valine [cytoplasm]
   Genes: (G_CUK09692__46__1 [CUK09692.1] or G_CUK05149__46__1 [CUK05149.1] or G_CUK05149__46__1 [CUK05149.1] or G_CUK04605__46__1 [CUK04605.1] or G_CUJ84242__46__1 [CUJ84242.1] or G_CUK02495__46__1 [CUK02495.1] or G_CUK02317__46__1 [CUK02317.1]) and (G_CUK05143__46__1 [CUK05143.1] or G_CUK04598__46__1 [CUK04598.1] or G_CUJ84235__46__1 [CUJ84235.1] or G_CUK21664__46__1 [CUK21664.1] or G_CUK02498__46__1 [CUK02498.1] or G_CUK02323__46__1 [CUK02323.1]) and (G_CUK05135__46__1 [CUK05135.1] or G_CUJ84227__46__1 [CUJ84227.1] or G_CUK02502__46__1 [CUK02502.1]) and (G_CUK05130__46__1 [CUK05130.1] or G_CUJ84219__46__1 [CUJ84219.1] or G_CUK02506__46__1 [CUK02506.1]) and (G_CUK05125__46__1 [CUK05125.1] or G_CUK05054__46__1 [CUK05054.1])
   Rhea 29805, 29803; MetaNetX MNXR105187

8. L-threonine  via sodium symport (periplasm) (THRt4pp)
   Sodium [periplasm] + L-Threonine [periplasm] -> L-Threonine [cytoplasm] + Sodium [cytoplasm]
   Genes: G_CUK06043__46__1 [CUK06043.1]
   MetaNetX MNXR104842

9. Acetoacetate transport via proton symport  (periplasm) (ACACt2pp)
   H+ [periplasm] + Acetoacetate [periplasm] <-> H+ [cytoplasm] + Acetoacetate [cytoplasm]
   Genes: G_CUK02415__46__1 [CUK02415.1]
   MetaNetX MNXR95207

10. N-acetyl-D-mannosamine transport via PTS  (periplasm) (ACMANAptspp)
   Phosphoenolpyruvate [cytoplasm] + N-Acetyl-D-mannosamine [periplasm] -> N-Acetyl-D-mannosamine 6-phosphate [cytoplasm] + Pyruvate [cytoplasm]
   MetaNetX MNXR95275

11. Na+/Acetate symport (periplasm) (ACt4pp)
   Sodium [periplasm] + Acetate [periplasm] -> Acetate [cytoplasm] + Sodium [cytoplasm]
   Genes: G_CUK19770__46__1 [CUK19770.1]
   MetaNetX MNXR95430

12. Acetate reversible transport via proton symport (periplasm) (ACt2rpp)
   H+ [periplasm] + Acetate [periplasm] <-> Acetate [cytoplasm] + H+ [cytoplasm]
   Genes: G_CUJ90523__46__1 [CUJ90523.1]
   MetaNetX MNXR95429

13. Adenine transport via proton symport (reversible) (periplasm) (ADEt2rpp)
   H+ [periplasm] + Adenine [periplasm] <-> H+ [cytoplasm] + Adenine [cytoplasm]
   Genes: G_CUK18636__46__1 [CUK18636.1] or G_CUK04357__46__1 [CUK04357.1] or G_CUK04357__46__1 [CUK04357.1]
   Rhea 28722, 28720; MetaNetX MNXR95446

14. CO2 transporter via diffusion (periplasm) (CO2tpp)
   CO2 [periplasm] <-> CO2 [cytoplasm]
   Genes: none (spontaneous)
   MetaNetX MNXR96810

15. L-alanine transport via ABC system (periplasm) (ALAabcpp)
   ATP [cytoplasm] + H2O [cytoplasm] + L-Alanine [periplasm] -> H+ [cytoplasm] + ADP [cytoplasm] + Phosphate [cytoplasm] + L-Alanine [cytoplasm]
   Genes: (G_CUK09692__46__1 [CUK09692.1] or G_CUK05149__46__1 [CUK05149.1] or G_CUK05149__46__1 [CUK05149.1] or G_CUK04605__46__1 [CUK04605.1] or G_CUJ84242__46__1 [CUJ84242.1] or G_CUK02495__46__1 [CUK02495.1] or G_CUK02317__46__1 [CUK02317.1]) and (G_CUK05143__46__1 [CUK05143.1] or G_CUK04598__46__1 [CUK04598.1] or G_CUJ84235__46__1 [CUJ84235.1] or G_CUK21664__46__1 [CUK21664.1] or G_CUK02498__46__1 [CUK02498.1] or G_CUK02323__46__1 [CUK02323.1]) and (G_CUK05135__46__1 [CUK05135.1] or G_CUJ84227__46__1 [CUJ84227.1] or G_CUK02502__46__1 [CUK02502.1]) and (G_CUK05130__46__1 [CUK05130.1] or G_CUJ84219__46__1 [CUJ84219.1] or G_CUK02506__46__1 [CUK02506.1]) and (G_CUK05125__46__1 [CUK05125.1] or G_CUK05054__46__1 [CUK05054.1])
   MetaNetX MNXR95703

16. L-aspartate transport via ABC system (periplasm) (ASPabcpp), EC 3.6.3.21
   ATP [cytoplasm] + L-Aspartate [periplasm] + H2O [cytoplasm] -> H+ [cytoplasm] + L-Aspartate [cytoplasm] + ADP [cytoplasm] + Phosphate [cytoplasm]
   Genes: (G_CUJ99220__46__1 [CUJ99220.1] or G_CUK15285__46__1 [CUK15285.1] or G_CUJ88178__46__1 [CUJ88178.1]) and (G_CUJ99233__46__1 [CUJ99233.1] or G_CUK15297__46__1 [CUK15297.1] or G_CUK07439__46__1 [CUK07439.1] or G_CUJ90258__46__1 [CUJ90258.1] or G_CUK18613__46__1 [CUK18613.1] or G_CUK01528__46__1 [CUK01528.1]) and (G_CUJ99227__46__1 [CUJ99227.1] or G_CUK15291__46__1 [CUK15291.1] or G_CUK12571__46__1 [CUK12571.1] or G_CUK06658__46__1 [CUK06658.1]) and G_CUJ99214__46__1 [CUJ99214.1]
   Rhea 29039, 29040; MetaNetX MNXR96103

17. L-aspartate uptake via facillitated diffusion (ASPtpp)
   L-Aspartate [periplasm] <-> L-Aspartate [cytoplasm]
   Genes: G_CUK21659__46__1 [CUK21659.1]

18. L-aspartate transport in via proton symport (periplasm) (ASPt2pp)
   H+ [periplasm] + L-Aspartate [periplasm] -> H+ [cytoplasm] + L-Aspartate [cytoplasm]
   Genes: G_CUJ91578__46__1 [CUJ91578.1]
   MetaNetX MNXR96106

19. Guanine transport via diffusion (periplasm) (GUAtpp)
   Guanine [periplasm] <-> Guanine [cytoplasm]
   Genes: G_CUK04357__46__1 [CUK04357.1]
   MetaNetX MNXR100465

20. Aspartate transport via proton symport (2 H) (periplasm) (ASPt2_2pp)
   2 H+ [periplasm] + L-Aspartate [periplasm] -> 2 H+ [cytoplasm] + L-Aspartate [cytoplasm]
   Genes: G_CUJ91578__46__1 [CUJ91578.1]
   Rhea 29288, 29289; MetaNetX MNXR96104

21. Hypoxanthine transport (periplasm) (HYXNtpp)
   Hypoxanthine [periplasm] <-> Hypoxanthine [cytoplasm]
   Genes: G_CUK04357__46__1 [CUK04357.1]
   MetaNetX MNXR100749

22. Nicotinic acid uptake (periplasm) (NACtpp)
   Nicotinate [periplasm] -> Nicotinate [cytoplasm]
   MetaNetX MNXR101808

23. Carnitine/butyrobetaine antiporter (periplasm) (CRNt7pp)
   Gamma-butyrobetaine [cytoplasm] + L-Carnitine [periplasm] -> Gamma-butyrobetaine [periplasm] + L-Carnitine [cytoplasm]
   Genes: G_CUK12347__46__1 [CUK12347.1]
   Rhea 29427, 29430; MetaNetX MNXR96908

24. Fumarate transport via proton symport (2 H) (periplasm) (FUMt2_2pp)
   Fumarate [periplasm] + 2 H+ [periplasm] -> 2 H+ [cytoplasm] + Fumarate [cytoplasm]
   Genes: G_CUJ91578__46__1 [CUJ91578.1]
   Rhea 29332, 29334; MetaNetX MNXR99711

25. Fumarate transport via diffusion in (periplasm) (FUMt1pp)
   Fumarate [periplasm] <-> Fumarate [cytoplasm]
   Genes: G_CUK21659__46__1 [CUK21659.1]

26. Succinate:fumarate antiporter (periplasm) (SUCFUMtpp)
   Fumarate [periplasm] + Succinate [cytoplasm] <-> Succinate [periplasm] + Fumarate [cytoplasm]
   Rhea 29326, 29324; MetaNetX MNXR104633

27. Succinate transport via proton symport (2 H) (periplasm) (SUCCt2_2pp)
   2 H+ [periplasm] + Succinate [periplasm] -> 2 H+ [cytoplasm] + Succinate [cytoplasm]
   Genes: G_CUJ91578__46__1 [CUJ91578.1] or G_CUJ90175__46__1 [CUJ90175.1]
   Rhea 29305, 29306; MetaNetX MNXR104620

28. Tartrate/succinate antiporter (periplasm) (TARTRt7pp)
   L-tartrate [periplasm] + Succinate [cytoplasm] <-> L-tartrate [cytoplasm] + Succinate [periplasm]
   Genes: G_CUK01211__46__1 [CUK01211.1]
   Rhea 29259, 29260; MetaNetX MNXR104723

29. Succinate:malate antiporter (periplasm) (SUCMALtpp)
   L-Malate [periplasm] + Succinate [cytoplasm] <-> Succinate [periplasm] + L-Malate [cytoplasm]
   Rhea 29329, 29327; MetaNetX MNXR97456

30. Succinate transport via diffusion in (periplasm) (SUCCt1pp)
   Succinate [periplasm] <-> Succinate [cytoplasm]
   Genes: G_CUK21659__46__1 [CUK21659.1]

31. Citrate transport via succinate antiport (periplasm) (CITt7pp)
   Citrate [periplasm] + Succinate [cytoplasm] -> Succinate [periplasm] + Citrate [cytoplasm]
   Genes: G_CUK01211__46__1 [CUK01211.1]
   Rhea 28837, 28836; MetaNetX MNXR96752

32. Cytosine transport in via proton symport (periplasm) (CSNt2pp)
   H+ [periplasm] + Cytosine [periplasm] -> H+ [cytoplasm] + Cytosine [cytoplasm]
   Rhea 29937, 29935; MetaNetX MNXR96929

33. Acetaldehyde reversible transport (periplasm) (ACALDtpp)
   Acetaldehyde [periplasm] <-> Acetaldehyde [cytoplasm]
   Genes: none (spontaneous)
   MetaNetX MNXR95212

34. 2-dehydro-3-deoxy-D-gluconate transport via proton symport, reversible (periplasm) (DDGLCNt2rpp)
   H+ [periplasm] + 2-Dehydro-3-deoxy-D-gluconate [periplasm] <-> 2-Dehydro-3-deoxy-D-gluconate [cytoplasm] + H+ [cytoplasm]
   Genes: G_CUJ81129__46__1 [CUJ81129.1]
   Rhea 29945, 29943; MetaNetX MNXR138207

35. Butanesulfonate transport via ABC system (periplasm) (BUTSO3abcpp)
   ATP [cytoplasm] + Butanesulfonate [periplasm] + H2O [cytoplasm] -> H+ [cytoplasm] + ADP [cytoplasm] + Phosphate [cytoplasm] + Butanesulfonate [cytoplasm]
   Genes: (G_CUK16451__46__1 [CUK16451.1] and G_CUK16482__46__1 [CUK16482.1] and G_CUK16492__46__1 [CUK16492.1]) or (G_CUK07835__46__1 [CUK07835.1] and G_CUK07822__46__1 [CUK07822.1] and (G_CUK07828__46__1 [CUK07828.1] or G_CUK07828__46__1 [CUK07828.1]))
   MetaNetX MNXR96350

36. Butyrate transport via proton symport, reversible (periplasm) (BUTt2rpp)
   H+ [periplasm] + Butyrate (n-C4:0) [periplasm] <-> H+ [cytoplasm] + Butyrate (n-C4:0) [cytoplasm]
   Genes: G_CUK02415__46__1 [CUK02415.1]
   MetaNetX MNXR96353

37. Enterochelin transport (secretion) (FEENTERtpp)
   H+ [periplasm] + Enterochelin [cytoplasm] -> H+ [cytoplasm] + Enterochelin [periplasm]
   Genes: G_CUJ98551__46__1 [CUJ98551.1]
   Rhea 29435, 29438; MetaNetX MNXR99550

38. Sulfoacetate transport via ABC system (periplasm) (SULFACabcpp)
   ATP [cytoplasm] + Sulfoacetate [periplasm] + H2O [cytoplasm] -> H+ [cytoplasm] + Sulfoacetate [cytoplasm] + ADP [cytoplasm] + Phosphate [cytoplasm]
   Genes: (G_CUK16451__46__1 [CUK16451.1] and G_CUK16482__46__1 [CUK16482.1] and G_CUK16492__46__1 [CUK16492.1]) or G_CUK06785__46__1 [CUK06785.1] or G_CUK06791__46__1 [CUK06791.1]
   MetaNetX MNXR104645

39. L-carnitine/D-carnitine antiporter (periplasm) (CRNt8pp)
   L-Carnitine [periplasm] + D-Carnitine [cytoplasm] -> D-Carnitine [periplasm] + L-Carnitine [cytoplasm]
   Genes: G_CUK12347__46__1 [CUK12347.1]
   MetaNetX MNXR96909

40. Phenylacetaldehyde reversible transport via proton symport (periplasm) (PACALDt2rpp)
   H+ [periplasm] + Phenylacetaldehyde [periplasm] <-> H+ [cytoplasm] + Phenylacetaldehyde [cytoplasm]
   MetaNetX MNXR102313

41. Isethionate transport via ABC system (periplasm) (ISETACabcpp)
   Isethionic acid [periplasm] + ATP [cytoplasm] + H2O [cytoplasm] -> H+ [cytoplasm] + ADP [cytoplasm] + Phosphate [cytoplasm] + Isethionic acid [cytoplasm]
   Genes: (G_CUK07835__46__1 [CUK07835.1] and G_CUK07822__46__1 [CUK07822.1] and (G_CUK07828__46__1 [CUK07828.1] or G_CUK07828__46__1 [CUK07828.1])) or (G_CUK16451__46__1 [CUK16451.1] and G_CUK16482__46__1 [CUK16482.1] and G_CUK16492__46__1 [CUK16492.1]) or G_CUK06785__46__1 [CUK06785.1]
   MetaNetX MNXR100880

42. Na+/myo-inositol symporter (periplasm) (INOSTt4pp)
   Sodium [periplasm] + Myo-Inositol [periplasm] -> Myo-Inositol [cytoplasm] + Sodium [cytoplasm]
   MetaNetX MNXR100840

43. Methanesulfonate transport via ABC system (periplasm) (MSO3abcpp)
   ATP [cytoplasm] + H2O [cytoplasm] + Methanesulfonate [periplasm] -> H+ [cytoplasm] + ADP [cytoplasm] + Phosphate [cytoplasm] + Methanesulfonate [cytoplasm]
   Genes: (G_CUK16451__46__1 [CUK16451.1] and G_CUK16482__46__1 [CUK16482.1] and G_CUK16492__46__1 [CUK16492.1]) or G_CUK06791__46__1 [CUK06791.1] or G_CUK06785__46__1 [CUK06785.1]
   MetaNetX MNXR101741

44. Formaldehyde transport via diffusion (periplasm) (FALDtpp)
   Formaldehyde [periplasm] <-> Formaldehyde [cytoplasm]
   Genes: none (spontaneous)
   MetaNetX MNXR99238

45. Shikimate transport in via proton symport (periplasm) (SKMt2pp)
   H+ [periplasm] + Shikimate [periplasm] -> H+ [cytoplasm] + Shikimate [cytoplasm]
   Genes: G_CUK17196__46__1 [CUK17196.1]
   Rhea 28973, 28972; MetaNetX MNXR104393

46. L-lactate reversible transport via proton symport (periplasm) (L_LACt2rpp)
   H+ [periplasm] + L-Lactate [periplasm] <-> H+ [cytoplasm] + L-Lactate [cytoplasm]
   Rhea 29418, 29415; MetaNetX MNXR101277

47. Malate transport via proton symport (2 H) (periplasm) (MALt2_2pp)
   2 H+ [periplasm] + L-Malate [periplasm] -> 2 H+ [cytoplasm] + L-Malate [cytoplasm]
   Genes: G_CUJ91578__46__1 [CUJ91578.1]
   Rhea 29341, 29340; MetaNetX MNXR101370

48. Malate transport via proton symport (3 H) (periplasm) (MALt2_3pp)
   3 H+ [periplasm] + L-Malate [periplasm] -> 3 H+ [cytoplasm] + L-Malate [cytoplasm]
   Genes: G_CUK13396__46__1 [CUK13396.1] or G_CUK00869__46__1 [CUK00869.1] or G_CUK13198__46__1 [CUK13198.1] or G_CUJ98216__46__1 [CUJ98216.1] or G_CUK07928__46__1 [CUK07928.1]
   MetaNetX MNXR101371

49. NMN permease (periplasm) (NMNPtpp)
   NMN [periplasm] -> NMN [cytoplasm]
   Genes: G_CUK16683__46__1 [CUK16683.1] or G_CUK10377__46__1 [CUK10377.1]
   Rhea 28485, 28483; MetaNetX MNXR101972

50. Pantothenate sodium symporter (periplasm) (PNTOt4pp)
   (R)-Pantothenate [periplasm] + Sodium [periplasm] -> (R)-Pantothenate [cytoplasm] + Sodium [cytoplasm]
   Rhea 29927, 29930; MetaNetX MNXR103054

51. D-methionine transport via ABC system (periplasm) (METDabcpp)
   ATP [cytoplasm] + H2O [cytoplasm] + D-Methionine [periplasm] -> H+ [cytoplasm] + D-Methionine [cytoplasm] + ADP [cytoplasm] + Phosphate [cytoplasm]
   Genes: ((G_CUK16502__46__1 [CUK16502.1] or G_CUK16457__46__1 [CUK16457.1] or G_CUK14368__46__1 [CUK14368.1] or G_CUK05248__46__1 [CUK05248.1] or G_CUJ83130__46__1 [CUJ83130.1] or G_CUK02140__46__1 [CUK02140.1] or G_CUK01239__46__1 [CUK01239.1]) and (G_CUK16470__46__1 [CUK16470.1] or G_CUK14380__46__1 [CUK14380.1] or G_CUK14380__46__1 [CUK14380.1])) or G_CUK16463__46__1 [CUK16463.1] or G_CUK14374__46__1 [CUK14374.1] or G_CUJ83145__46__1 [CUJ83145.1]
   Rhea 29770, 29767; MetaNetX MNXR101472

52. L-idonate transport via proton symport, reversible (periplasm) (IDONt2rpp), EC 3.6.3
   H+ [periplasm] + L-Idonate [periplasm] <-> H+ [cytoplasm] + L-Idonate [cytoplasm]
   Genes: G_CUJ98106__46__1 [CUJ98106.1]
   Rhea 29572, 29573; MetaNetX MNXR100803

53. L-isoleucine transport via ABC system (periplasm) (ILEabcpp)
   ATP [cytoplasm] + L-Isoleucine [periplasm] + H2O [cytoplasm] -> H+ [cytoplasm] + ADP [cytoplasm] + Phosphate [cytoplasm] + L-Isoleucine [cytoplasm]
   Genes: (G_CUK09692__46__1 [CUK09692.1] or G_CUK05149__46__1 [CUK05149.1] or G_CUK05149__46__1 [CUK05149.1] or G_CUK04605__46__1 [CUK04605.1] or G_CUJ84242__46__1 [CUJ84242.1] or G_CUK02495__46__1 [CUK02495.1] or G_CUK02317__46__1 [CUK02317.1]) and (G_CUK05143__46__1 [CUK05143.1] or G_CUK04598__46__1 [CUK04598.1] or G_CUJ84235__46__1 [CUJ84235.1] or G_CUK21664__46__1 [CUK21664.1] or G_CUK02498__46__1 [CUK02498.1] or G_CUK02323__46__1 [CUK02323.1]) and (G_CUK05135__46__1 [CUK05135.1] or G_CUJ84227__46__1 [CUJ84227.1] or G_CUK02502__46__1 [CUK02502.1]) and (G_CUK05130__46__1 [CUK05130.1] or G_CUJ84219__46__1 [CUJ84219.1] or G_CUK02506__46__1 [CUK02506.1]) and (G_CUK05125__46__1 [CUK05125.1] or G_CUK05054__46__1 [CUK05054.1])
   Rhea 29820, 29819; MetaNetX MNXR100821

54. Indole transport via proton symport, irreversible (periplasm) (INDOLEt2pp)
   H+ [cytoplasm] + Indole [cytoplasm] -> H+ [periplasm] + Indole [periplasm]
   Genes: G_CUK17820__46__1 [CUK17820.1] and G_CUK17814__46__1 [CUK17814.1] and G_CUK15468__46__1 [CUK15468.1]
   Rhea 29228, 29227; MetaNetX MNXR100835

55. L-proline transport via ABC system (periplasm) (PROabcpp)
   ATP [cytoplasm] + L-Proline [periplasm] + H2O [cytoplasm] -> H+ [cytoplasm] + ADP [cytoplasm] + Phosphate [cytoplasm] + L-Proline [cytoplasm]
   Genes: G_CUK21713__46__1 [CUK21713.1] and G_CUK21707__46__1 [CUK21707.1]
   Rhea 29816, 29817; MetaNetX MNXR103210

56. Putrescine transport via ABC system (periplasm) (PTRCabcpp), EC 3.6.3.31
   Putrescine [periplasm] + ATP [cytoplasm] + H2O [cytoplasm] -> H+ [cytoplasm] + ADP [cytoplasm] + Phosphate [cytoplasm] + Putrescine [cytoplasm]
   Genes: (G_CUK08969__46__1 [CUK08969.1] and G_CUK08963__46__1 [CUK08963.1] and G_CUK08972__46__1 [CUK08972.1] and G_CUK08957__46__1 [CUK08957.1]) or (G_CUJ91468__46__1 [CUJ91468.1] and (G_CUJ91462__46__1 [CUJ91462.1] or G_CUK04513__46__1 [CUK04513.1]) and G_CUJ91448__46__1 [CUJ91448.1] and G_CUJ91455__46__1 [CUJ91455.1])
   Rhea 29998, 29996; MetaNetX MNXR103338

57. Putrescine/ornithine antiporter (periplasm) (PTRCORNt7pp)
   Putrescine [periplasm] + Ornithine [cytoplasm] <-> Ornithine [periplasm] + Putrescine [cytoplasm]
   Genes: G_CUK13794__46__1 [CUK13794.1]
   Rhea 28828, 28830; MetaNetX MNXR103336

58. Ornithine transport via ABC system (periplasm) (ORNabcpp), EC 3.6.3.21
   ATP [cytoplasm] + Ornithine [periplasm] + H2O [cytoplasm] -> H+ [cytoplasm] + ADP [cytoplasm] + Phosphate [cytoplasm] + Ornithine [cytoplasm]
   Genes: G_CUJ84380__46__1 [CUJ84380.1] and G_CUJ96190__46__1 [CUJ96190.1] and G_CUJ96197__46__1 [CUJ96197.1]
   Rhea 29883, 29885; MetaNetX MNXR102222

59. L-carnitine transport via ABC system (periplasm) (CRNabcpp)
   ATP [cytoplasm] + L-Carnitine [periplasm] + H2O [cytoplasm] -> H+ [cytoplasm] + ADP [cytoplasm] + Phosphate [cytoplasm] + L-Carnitine [cytoplasm]
   Genes: G_CUK21713__46__1 [CUK21713.1] and G_CUK21707__46__1 [CUK21707.1]
   Rhea 38719, 38722; MetaNetX MNXR96905

60. Crotonobetaine transport via ABC system (periplasm) (CTBTabcpp)
   Crotonobetaine [periplasm] + ATP [cytoplasm] + H2O [cytoplasm] -> H+ [cytoplasm] + Crotonobetaine [cytoplasm] + ADP [cytoplasm] + Phosphate [cytoplasm]
   Genes: (G_CUK21702__46__1 [CUK21702.1] or G_CUK11917__46__1 [CUK11917.1]) and G_CUK21713__46__1 [CUK21713.1]
   MetaNetX MNXR96938

61. D-fructuronate transport via proton symport, reversible (periplasm) (FRUURt2rpp)
   H+ [periplasm] + D-Fructuronate [periplasm] <-> H+ [cytoplasm] + D-Fructuronate [cytoplasm]
   Genes: G_CUJ98106__46__1 [CUJ98106.1]
   Rhea 28871, 28873; MetaNetX MNXR99658

62. S-methylmethionine permease (periplasm) (MMETt2pp)
   H+ [periplasm] + S-Methyl-L-methionine [periplasm] -> H+ [cytoplasm] + S-Methyl-L-methionine [cytoplasm]
   Genes: G_CUK04772__46__1 [CUK04772.1]
   MetaNetX MNXR101658

63. Glycolate transport via sodium symport (periplasm) (GLYCLTt4pp)
   Sodium [periplasm] + Glycolate [periplasm] -> Glycolate [cytoplasm] + Sodium [cytoplasm]
   Genes: G_CUK19770__46__1 [CUK19770.1]
   MetaNetX MNXR100335

64. Glycolate transport via proton symport, reversible (periplasm) (GLYCLTt2rpp)
   H+ [periplasm] + Glycolate [periplasm] <-> H+ [cytoplasm] + Glycolate [cytoplasm]
   Rhea 29414, 29413; MetaNetX MNXR100334

65. Glycerol transport via channel (periplasm) (GLYCtpp)
   Glycerol [cytoplasm] <-> Glycerol [periplasm]
   Rhea 29676, 29678; MetaNetX MNXR100343

66. H2O transport via diffusion (periplasm) (H2Otpp)
   H2O [periplasm] <-> H2O [cytoplasm]
   Genes: G_CUJ84698__46__1 [CUJ84698.1]
   Rhea 29668, 29669; MetaNetX MNXR98641

67. L-glutamine transport via ABC system (periplasm) (GLNabcpp), EC 3.6.3.21
   ATP [cytoplasm] + L-Glutamine [periplasm] + H2O [cytoplasm] -> H+ [cytoplasm] + ADP [cytoplasm] + Phosphate [cytoplasm] + L-Glutamine [cytoplasm]
   Genes: G_CUK04668__46__1 [CUK04668.1] and G_CUK04675__46__1 [CUK04675.1] and G_CUK04662__46__1 [CUK04662.1]
   Rhea 29895, 29897; MetaNetX MNXR100258

68. L-glutamate transport via ABC system (periplasm) (GLUabcpp), EC 3.6.3.21
   ATP [cytoplasm] + H2O [cytoplasm] + L-Glutamate [periplasm] -> H+ [cytoplasm] + ADP [cytoplasm] + Phosphate [cytoplasm] + L-Glutamate [cytoplasm]
   Genes: G_CUJ99220__46__1 [CUJ99220.1] and G_CUJ99233__46__1 [CUJ99233.1] and G_CUJ99227__46__1 [CUJ99227.1] and G_CUJ99214__46__1 [CUJ99214.1]
   Rhea 29038, 29035; MetaNetX MNXR100299

69. 4-aminobutyrate/glutamate antiport (periplasm) (GLUABUTt7pp)
   4-Aminobutanoate [cytoplasm] + L-Glutamate [periplasm] <-> 4-Aminobutanoate [periplasm] + L-Glutamate [cytoplasm]
   Genes: G_CUJ96232__46__1 [CUJ96232.1]
   Rhea 28919, 28920; MetaNetX MNXR100276

70. 4-aminobutyrate transport in via proton symport (periplasm) (ABUTt2pp)
   H+ [periplasm] + 4-Aminobutanoate [periplasm] -> H+ [cytoplasm] + 4-Aminobutanoate [cytoplasm]
   Genes: G_CUJ81894__46__1 [CUJ81894.1]
   Rhea 28916, 28917; MetaNetX MNXR94994

71. L-glutamate transport via proton symport, reversible (periplasm) (GLUt2rpp)
   H+ [periplasm] + L-Glutamate [periplasm] <-> H+ [cytoplasm] + L-Glutamate [cytoplasm]
   Genes: G_CUJ91578__46__1 [CUJ91578.1]
   MetaNetX MNXR100300

72. L-histidine transport via ABC system (periplasm) (HISabcpp), EC 3.6.3.21
   L-Histidine [periplasm] + ATP [cytoplasm] + H2O [cytoplasm] -> H+ [cytoplasm] + ADP [cytoplasm] + Phosphate [cytoplasm] + L-Histidine [cytoplasm]
   Genes: (G_CUJ84380__46__1 [CUJ84380.1] and G_CUJ96190__46__1 [CUJ96190.1]) or G_CUJ96197__46__1 [CUJ96197.1] or G_CUJ96183__46__1 [CUJ96183.1]
   Rhea 29893, 29894; MetaNetX MNXR100644

73. Na+/glutamate symport (periplasm) (GLUt4pp)
   Sodium [periplasm] + L-Glutamate [periplasm] -> L-Glutamate [cytoplasm] + Sodium [cytoplasm]
   Genes: G_CUK21233__46__1 [CUK21233.1]
   Rhea 29034, 29033; MetaNetX MNXR100285

74. Glyceraldehyde facilitated diffusion (periplasm) (GLYALDtpp)
   D-Glyceraldehyde [periplasm] <-> D-Glyceraldehyde [cytoplasm]
   Genes: G_CUJ84698__46__1 [CUJ84698.1]
   MetaNetX MNXR100311

75. D-galacturonate transport via proton symport, reversible (periplasm) (GALURt2rpp)
   H+ [periplasm] + D-Galacturonate [periplasm] <-> H+ [cytoplasm] + D-Galacturonate [cytoplasm]
   Genes: G_CUK18680__46__1 [CUK18680.1] or G_CUJ94011__46__1 [CUJ94011.1]
   MetaNetX MNXR100020

76. D-gluconate transport via proton symport, reversible (periplasm) (GLCNt2rpp)
   H+ [periplasm] + D-Gluconate [periplasm] <-> H+ [cytoplasm] + D-Gluconate [cytoplasm]
   Genes: G_CUJ98106__46__1 [CUJ98106.1]
   Rhea 28834, 28831; MetaNetX MNXR100209

77. Urea transport via facilitate diffusion (periplasm) (UREAtpp)
   Urea [periplasm] <-> Urea [cytoplasm]
   Genes: G_CUK07779__46__1 [CUK07779.1]
   Rhea 32802, 32799; MetaNetX MNXR105156

78. Xanthine transport in via proton symport (periplasm) (XANt2pp)
   H+ [periplasm] + Xanthine [periplasm] -> H+ [cytoplasm] + Xanthine [cytoplasm]
   Genes: G_CUK18636__46__1 [CUK18636.1]
   Rhea 29663, 29665; MetaNetX MNXR105227

79. D-glucuronate transport via proton symport, reversible (periplasm) (GLCURt2rpp)
   H+ [periplasm] + D-Glucuronate [periplasm] <-> H+ [cytoplasm] + D-Glucuronate [cytoplasm]
   Genes: G_CUJ81129__46__1 [CUJ81129.1]
   Rhea 28956, 28958; MetaNetX MNXR100234

80. Guanine transport in via proton symport (periplasm) (GUAt2pp)
   H+ [periplasm] + Guanine [periplasm] -> H+ [cytoplasm] + Guanine [cytoplasm]
   Genes: G_CUK18636__46__1 [CUK18636.1]
   MetaNetX MNXR100466

81. Aerobactin transport via ABC system (periplasm) (ARBTNabcpp)
   ATP [cytoplasm] + Aerobactin [periplasm] + H2O [cytoplasm] -> H+ [cytoplasm] + ADP [cytoplasm] + Phosphate [cytoplasm] + Aerobactin [cytoplasm]
   Genes: G_CUJ96332__46__1 [CUJ96332.1] or G_CUK07019__46__1 [CUK07019.1]
   MetaNetX MNXR95927

82. H2s transport (periplasm) (H2St1pp)
   Hydrogen sulfide [cytoplasm] -> Hydrogen sulfide [periplasm]
   Genes: none (spontaneous)
   MetaNetX MNXR100494

83. L-homoserineserine efflux via proton symport (HOMt2pp)
   H+ [periplasm] + L-Homoserine [cytoplasm] -> H+ [cytoplasm] + L-Homoserine [periplasm]
   Genes: G_CUK02083__46__1 [CUK02083.1] or G_CUJ98676__46__1 [CUJ98676.1] or G_CUJ98435__46__1 [CUJ98435.1] or G_CUJ98223__46__1 [CUJ98223.1] or G_CUK21320__46__1 [CUK21320.1] or G_CUJ93394__46__1 [CUJ93394.1] or G_CUJ82839__46__1 [CUJ82839.1] or G_CUK20500__46__1 [CUK20500.1] or G_CUK02083__46__1 [CUK02083.1] or G_CUK01626__46__1 [CUK01626.1] or G_CUK01626__46__1 [CUK01626.1]
   Rhea 29004, 29003; MetaNetX MNXR100676

84. O-Acetyl-L-serine export via facilitated transport (ACSERtpp)
   O-Acetyl-L-serine [cytoplasm] -> O-Acetyl-L-serine [periplasm]
   Genes: G_CUK21320__46__1 [CUK21320.1] or G_CUJ99201__46__1 [CUJ99201.1]
   Rhea 29659, 29660; MetaNetX MNXR95416

85. Phosphatidylglycerol transport via ABC system (n-C16:1, periplasm) (PG161abcpp)
   Phosphatidylglycerol (dihexadec-9-enoyl, n-C16:1) [cytoplasm] + ATP [cytoplasm] + H2O [cytoplasm] -> H+ [cytoplasm] + ADP [cytoplasm] + Phosphate [cytoplasm] + Phosphatidylglycerol (dihexadec-9-enoyl, n-C16:1) [periplasm]
   Genes: G_CUK08776__46__1 [CUK08776.1]
   MetaNetX MNXR102520

86. Phosphatidylglycerophosphate transport via ABC system (n-C12:0, periplasm) (PGP120abcpp)
   ATP [cytoplasm] + H2O [cytoplasm] + Phosphatidylglycerophosphate (didodecanoyl, n-C12:0) [cytoplasm] -> H+ [cytoplasm] + ADP [cytoplasm] + Phosphate [cytoplasm] + Phosphatidylglycerophosphate (didodecanoyl, n-C12:0) [periplasm]
   Genes: G_CUK08776__46__1 [CUK08776.1]
   MetaNetX MNXR102550

87. Phosphatidylglycerophosphate transport via ABC system (n-C16:1, periplasm) (PGP161abcpp)
   ATP [cytoplasm] + Phosphatidylglycerophosphate (dihexadec-9-enoyl, n-C16:1) [cytoplasm] + H2O [cytoplasm] -> H+ [cytoplasm] + ADP [cytoplasm] + Phosphate [cytoplasm] + Phosphatidylglycerophosphate (dihexadec-9-enoyl, n-C16:1) [periplasm]
   Genes: G_CUK08776__46__1 [CUK08776.1]
   MetaNetX MNXR102554